Path2Models BMID000000140455: Lysine biosynthesis
Organism: Intrasporangium calvum (strain ATCC 23552 / DSM 43043 / JCM 3097 / NBRC 12989 / 7 KIP)
17 reactions and 31 genes.
The model assigns no subsystems; reactions are grouped by the KEGG pathway of their KEGG reaction, so a group may be only a fragment of its pathway. Arrows are two-way because the pipeline did not curate directions.

reaction | equation | compartment | EC | gene rule | PMID
MNXR861_i: ATP:L-aspartate 4-phosphotransferase | ATP + L-aspartate(1-) <=> 4-phosphonato-L-aspartic acid(2-) + ADP | intracellular | 2.7.2.4 | Intca_0434 or MetaCyc_GH9U_446_MONOMER | -
MNXR832_i: L-Aspartate-4-semialdehyde:NADP+ oxidoreductase (phosphorylating) | H(+) + 4-phosphonato-L-aspartic acid(2-) + NADPH <=> L-aspartate 4-semialdehyde + NADP(+) + phosphate | intracellular | 1.2.1.11 | Intca_0570 or MetaCyc_GH9U_583_MONOMER | -
MNXR3044_i: L-Homoserine:NAD+ oxidoreductase | H(+) + NADH(2-) + L-aspartate 4-semialdehyde <=> L-homoserine zwitterion + NAD(+) | intracellular | 1.1.1.3 | Intca_2453 | -
MNXR3045_i: L-homoserine:NADP+ oxidoreductase | H(+) + L-aspartate 4-semialdehyde + NADPH <=> L-homoserine zwitterion + NADP(+) | intracellular | 1.1.1.3 | Intca_2453 or MetaCyc_GH9U_2496_MONOMER | -
MNXR1556_i: 2,3,4,5-Tetrahydrodipicolinate:NADP+ oxidoreductase | H(+) + NADPH + (S)-2,3-dihydrodipicolinate <=> (S)-2,3,4,5-tetrahydrodipicolinate(2-) + NADP(+) | intracellular | 1.3.1.26 | Intca_2195 | -
MNXR15595_i: 2,3,4,5-Tetrahydrodipicolinate:NAD+ oxidoreductase | H(+) + NADH(2-) + (S)-2,3-dihydrodipicolinate <=> (S)-2,3,4,5-tetrahydrodipicolinate(2-) + NAD(+) | intracellular | 1.3.1.26 | Intca_2195 | -
MNXR5036_i: Succinyl-CoA:2,3,4,5-tetrahydropyridine-2,6-dicarboxylate N-succinyltransferase | H2O + (S)-2,3,4,5-tetrahydrodipicolinate(2-) + succinyl-CoA(5-) <=> CoA + L-2-succinylamino-6-oxoheptanedioate(3-) | intracellular | 2.3.1.117 | Intca_2603 | -
MNXR32377_i: N-Succinyl-L-2,6-diaminoheptanedioate:2-oxoglutarate amino-transferase | L-2-succinylamino-6-oxoheptanedioate(3-) + L-glutamate <=> N-(3-carboxylatopropionyl)-LL-2,6-diaminopimelate(2-) + 2-oxoglutarate | intracellular | 2.6.1.17 | Intca_2277 or MetaCyc_GH9U_2318_MONOMER or MetaCyc_GH9U_2652_MONOMER | -
MNXR4792_i: N-Succinyl-LL-2,6-diaminoheptanedioate amidohydrolase | succinate(2-) + (2S,6S)-2,6-diaminopimelic acid dizwitterion <=> N-(3-carboxylatopropionyl)-LL-2,6-diaminopimelate(2-) + H2O | intracellular | 3.5.1.18 | Intca_2602 or MetaCyc_GH9U_2647_MONOMER | -
MNXR15641_i: R04336 | H(+) + H2O + (S)-2,3,4,5-tetrahydrodipicolinate(2-) <=> (S)-2-amino-6-oxopimelate | intracellular | 3.5.99.- | - | -
MNXR61396_i: L-aspartate-4-semialdehyde hydro-lyase [adding pyruvate and cyclizing; (2S,4S)-4-hydroxy-2,3,4,5-tetrahydrodipicolinate-forming] | pyruvate + L-aspartate 4-semialdehyde <=> H(+) + H2O + (4S)-4-hydroxy-2,3,4,5-tetrahydro-(2S)-dipicolinate | intracellular | 4.3.3.-, 4.3.3.7 | Intca_0950 or Intca_2183 or Intca_3181 or MetaCyc_GH9U_967_MONOMER or MetaCyc_GH9U_2224_MONOMER or MetaCyc_GH9U_3236_MONOMER | -
MNXR5251_i: UDP-N-acetylmuramoyl-L-alanyl-D-glutamyl-meso-2,6-diaminoheptanedioate:D-alanyl-D-alanine ligase(ADP-forming) | H(+) + UDP-N-acetylmuramoyl-L-alanyl-D-glutamyl-6-carboxy-L-lysyl-D-alanyl-D-alanine + ADP + phosphate <=> UDP-N-acetylmuramoyl-L-alanyl-D-gamma-glutamyl-meso-2,6-diaminoheptanedioate(4-) + ATP + D-alanyl-D-alanine | intracellular | 6.3.2.10, 6.3.2.15 | Intca_1515 or MetaCyc_GH9U_1541_MONOMER | -
MNXR5186_i: UDP-N-acetylmuramoyl-L-alanyl-D-glutamate:(L)-meso-2,6-diaminoheptanedioate gamma-ligase (ADP-forming) | H(+) + UDP-N-acetylmuramoyl-L-alanyl-D-gamma-glutamyl-meso-2,6-diaminoheptanedioate(4-) + ADP + phosphate <=> ATP + meso-2,6-diaminopimelic acid dizwitterion + UDP-N-acetylmuramoyl-L-alanyl-D-glutamate(4-) | intracellular | 6.3.2.13 | Intca_1514 or MetaCyc_GH9U_1540_MONOMER | -
MNXR1432_i: LL-2,6-Diaminoheptanedioate 2-epimerase | (2S,6S)-2,6-diaminopimelic acid dizwitterion <=> meso-2,6-diaminopimelic acid dizwitterion | intracellular | 5.1.1.7 | Intca_2164 or MetaCyc_GH9U_2205_MONOMER | -
MNXR1430_i: meso-2,6-diaminoheptanedioate carboxy-lyase (L-lysine-forming) | H(+) + meso-2,6-diaminopimelic acid dizwitterion <=> CO(2) + L-lysinium(1+) | intracellular | 4.1.1.20 | Intca_2454 or MetaCyc_GH9U_2497_MONOMER | -
MNXR3441_i: 2-Hydroxybutane-1,2,4-tricarboxylate hydro-lyase | H2O + but-1-ene-1,2,4-tricarboxylate <=> (2R)-homocitrate | intracellular | 4.2.1.114, 4.2.1.36, 4.2.1.79 | Intca_1927 | -
MNXR6536_i: N6-Acetyl-LL-2,6-diaminoheptanedioate amidohydrolase | acetate + (2S,6S)-2,6-diaminopimelic acid dizwitterion <=> N-acetyl-LL-2,6-diaminopimelate(1-) + H2O | intracellular | 3.5.1.47 | MetaCyc_GH9U_1227_MONOMER or MetaCyc_GH9U_2933_MONOMER or MetaCyc_GH9U_3461_MONOMER | -